Methane metabolism in Faecalibacterium prausnitzii
Subsystem of 853.0 (lanl/friendlyNets), a genome-scale metabolic model of Faecalibacterium prausnitzii. It holds 3 reactions and 4 genes.
The model file names no subsystems; reactions are grouped by the subsystem or pathway that their identifiers have in BiGG, VMH, KEGG or MetaCyc, so a group may be only a fragment of its pathway.

1. ATP:D-fructose-6-phosphate 1-phosphotransferase, EC 2.7.1.11
   D-fructose-6-phosphate + ATP -> D-fructose-1,6-bisphosphate + ADP + H+  (cytosol)
   Genes: UYJ01818.1 or UYJ00916.1

2. D-Fructose-1,6-bisphosphate 1-phosphohydrolase, EC 3.1.3.11
   H2O + D-fructose-1,6-bisphosphate -> Phosphate + D-fructose-6-phosphate  (cytosol)
   Genes: UYJ02019.1

3. D-fructose-1,6-bisphosphate D-glyceraldehyde-3-phosphate-lyase (glycerone-phosphate-forming), EC 4.1.2.13
   D-fructose-1,6-bisphosphate <-> Glycerone-phosphate + Glyceraldehyde3-phosphate  (cytosol)
   Genes: UYJ00821.1

Genes: UYJ01818.1, UYJ00916.1, UYJ02019.1, UYJ00821.1